Pathway: Streptomycin biosynthesis - Cupriavidus sp. Agwp_2
KEGG pathway cupa00521
Organism: Cupriavidus sp. Agwp_2 (Prokaryotes > Bacteria > Betaproteobacteria > Cupriavidus)
Projected from a reference pathway through KEGG orthologs, so not all of it need apply to this organism.
Class: Metabolism > Biosynthesis of other secondary metabolites

Streptomycin is an aminocyclitol-aminoglycoside antibiotic produced by Streptomyces griseus. Streptomycin consists of aminocyclitol (streptidine), 6-deoxyhexose (streptose), and N-methyl-L-glucosamine moieties, which are formed by independent biosynthetic pathways. All of the moieties are derived from D-glucose. The streptidine moiety is synthesized via myo-inositol, which is then oxidized at C-1 and transaminated to give scyllo-inosamine. After phosphorylation, the compound is transamidinated by arginine. The same procedure is repeated at the C-3 position. The streptose moiety is made from D-glucose via a dTDP-glucose pathway. The exact biosynthetic route for the N-methyl-L-glucosamine moiety is unknown, though the biosynthetic gene cluster have been proposed.

## dTDP-L-Rha biosynthesis, Glc-1P => dTDP-L-Rha (module M00793, partly present)
1) D-Glucose 1-phosphate => dTDP-glucose. dTTP + D-Glucose 1-phosphate <=> Diphosphate + dTDP-glucose (R02328, EC 2.7.7.24). Catalysed by glucose-1-phosphate thymidylyltransferase: rfbA (LPA45_13435).
2) dTDP-glucose => dTDP-4-oxo-6-deoxy-D-glucose. dTDP-glucose <=> dTDP-4-oxo-6-deoxy-D-glucose + H2O (R06513, EC 4.2.1.46). Catalysed by dTDP-glucose 4,6-dehydratase: rfbB (LPA45_13445).
3) dTDP-4-oxo-6-deoxy-D-glucose => dTDP-4-dehydro-beta-L-rhamnose. Reaction R06514. No gene is listed for this step.
4) dTDP-4-dehydro-beta-L-rhamnose => dTDP-L-rhamnose. dTDP-L-rhamnose + NADP+ <=> dTDP-4-dehydro-beta-L-rhamnose + NADPH + H+ (R02777, EC 1.1.1.133). Catalysed by dTDP-4-dehydrorhamnose reductase: rfbD (LPA45_13440).

## Further reactions
  D-Glucose 1-phosphate <=> D-Glucose 6-phosphate (R08639, EC 5.4.2.2). Catalysed by phosphomannomutase / phosphoglucomutase: LPA45_13305.
  1D-myo-Inositol 3-phosphate => myo-Inositol. 1D-myo-Inositol 3-phosphate + H2O <=> myo-Inositol + Orthophosphate (R01187, EC 3.1.3.25). Catalysed by myo-inositol-1(or 4)-monophosphatase: LPA45_05590.
  D-Glucose => D-Glucose 6-phosphate. ATP + D-Glucose <=> ADP + D-Glucose 6-phosphate (R00299, EC 2.7.1.2). Catalysed by glucokinase: glk (LPA45_26270).
